# Cardiolipin Biosynthesis CL(12:0/i-12:0/i-14:0/19:0) (SMP0267369, PW269163)

Organism: Mus musculus
Category: Metabolite Pathway / Metabolic
Propagated by homology from PW194673

## Summary
Cardiolipin (CL) is an important component of the inner mitochondrial membrane where it constitutes about 20% of the total lipid composition. It is essential for the optimal function of numerous enzymes that are involved in mitochondrial energy metabolism (Wikipedia). Cardiolipin biosynthesis occurs mainly in the mitochondria, but there also exists an alternative synthesis route for CDP-diacylglycerol that takes place in the endoplasmic reticulum. This second route may supplement this pathway. All membrane-localized enzymes are coloured dark green in the image. First, dihydroxyacetone phosphate (or glycerone phosphate) from glycolysis is used by the cytosolic enzyme glycerol-3-phosphate dehydrogenase [NAD(+)] to synthesize sn-glycerol 3-phosphate. Second, the mitochondrial outer membrane enzyme glycerol-3-phosphate acyltransferase esterifies an acyl-group to the sn-1 position of sn-glycerol 3-phosphate to form 1-acyl-sn-glycerol 3-phosphate (lysophosphatidic acid or LPA). Third, the enzyme 1-acyl-sn-glycerol-3-phosphate acyltransferase converts LPA into phosphatidic acid (PA or 1,2-diacyl-sn-glycerol 3-phosphate) by esterifying an acyl-group to the sn-2 position of the glycerol backbone. PA is then transferred to the inner mitochondrial membrane to continue cardiolipin synthesis. Fourth, magnesium-dependent phosphatidate cytidylyltransferase catalyzes the conversion of PA into CDP-diacylglycerol. Fifth, CDP-diacylglycerol--glycerol-3-phosphate 3-phosphatidyltransferase synthesizes phosphatidylglycerophosphate (PGP). Sixth, phosphatidylglycerophosphatase and protein-tyrosine phosphatase dephosphorylates PGP to form phosphatidylglycerol (PG). Last, cardiolipin synthase catalyzes the synthesis of cardiolipin by transferring a phosphatidyl group from a second CDP-diacylglycerol to PG. It requires a divalent metal cation cofactor.

## Reactions among these elements
1. Dihydroxyacetone phosphate + NADH => Glycerol 3-phosphate + NAD; catalysed by Glycerol-3-phosphate dehydrogenase [NAD(+)], cytoplasmic (Gpd1)
2. Lauroyl-CoA + Glycerol 3-phosphate => Coenzyme A + LysoPA(12:0/0:0); catalysed by Glycerol-3-phosphate acyltransferase (Gpam), glycerol-3-phosphate acyltransferase

## Proteins
Glycerol-3-phosphate dehydrogenase [NAD(+)], cytoplasmic (Gpd1, P13707); Glycerol-3-phosphate dehydrogenase [NAD(+)], cytoplasmic (Gpd1, Q5DTS5); 1-Acyl-sn-glycerol-3-phosphate acyltransferase epsilon (Agpat5, Q9D1E8); 1-acyl-sn-glycerol-3-phosphate acyltransferase epsilon (Agpat5, Q8CGN6); Phosphatidate cytidylyltransferase 2 (Cds2, Q99L43); Phosphatidate cytidylyltransferase 2 (Cds2, Q6NSU1); CDP-diacylglycerol--glycerol-3-phosphate 3-phosphatidyltransferase, mitochondrial (Pgs1, Q8BHF7); CDP-diacylglycerol--glycerol-3-phosphate 3-phosphatidyltransferase, mitochondrial (Pgs1, Q8R4R7); Phosphatidylglycerophosphatase and protein-tyrosine phosphatase 1 (Ptpmt1, Q66GT5); Phosphatidylglycerophosphatase and protein-tyrosine phosphatase 1 (Ptpmt1, Q9D622); Glycerol-3-phosphate acyltransferase; Cardiolipin synthase

## Genes in the diagram
Gpam, Crls1

## Metabolites
Coenzyme A; Cytidine monophosphate; Cytidine triphosphate; Dihydroxyacetone phosphate; Glycerol 3-phosphate; Hydrogen Ion; Isododecanoyl-CoA; Lauroyl-CoA; LysoPA(12:0/0:0); NAD; NADH; PG(16:0/16:0); Phosphate; Pyrophosphate; Water

## References
PMID 3027100, PMID 3755721, PMID 3015943, PMID 1721057, PMID 16682971, PMID 16141072